Phenylobacterium-zucineum (paromita98/RECONSTRUCTION-OF-GENOME-SCALE-METABOLIC-MODEL): 10-cis-heptadecenoyl-CoA degradation (yeast)
Organism: Phenylobacterium zucineum
29 reactions and 4 genes.

reaction | equation | compartment | EC | gene rule | PMID
rxn00598_c0: Succinyl-CoA:acetyl-CoA C-acyltransferase | CoA + 3-Oxoadipyl-CoA -> Acetyl-CoA + Succinyl-CoA | cytosol | 2.3.1.9, 2.3.1.16 | NC_011144_1_3651537_3652730 or NC_011144_1_438649_439815 | -
rxn00676_c0: acetyl-CoA:propanoyl-CoA 2-C-acetyltransferase | Acetyl-CoA + Propionyl-CoA <-> CoA + 2-Methylacetoacetyl-CoA | cytosol | 2.3.1.9, 2.3.1.16 | NC_011144_1_3651537_3652730 or NC_011144_1_438649_439815 | -
rxn00874_c0: butanoyl-CoA:acetyl-CoA C-butanoyltransferase | Acetyl-CoA + Butyryl-CoA <-> CoA + 3-Oxohexanoyl-CoA | cytosol | 2.3.1.9, 2.3.1.16 | NC_011144_1_3651537_3652730 or NC_011144_1_438649_439815 | -
rxn02680_c0: Octanoyl-CoA:acetyl-CoA C-acyltransferase | Acetyl-CoA + Octanoyl-CoA <-> CoA + 3-Oxodecanoyl-CoA | cytosol | 2.3.1.9, 2.3.1.16 | NC_011144_1_3651537_3652730 or NC_011144_1_438649_439815 | -
rxn02804_c0: myristoyl-CoA:acetylCoA C-myristoyltransferase | Acetyl-CoA + Myristoyl-CoA <-> CoA + 3-Oxopalmitoyl-CoA | cytosol | 2.3.1.9, 2.3.1.16 | NC_011144_1_3651537_3652730 or NC_011144_1_438649_439815 | -
rxn03243_c0: Decanoyl-CoA:acetyl-CoA C-acyltransferase | Acetyl-CoA + Decanoyl-CoA <-> CoA + 3-Oxododecanoyl-CoA | cytosol | 2.3.1.9, 2.3.1.16 | NC_011144_1_3651537_3652730 or NC_011144_1_438649_439815 | -
rxn03248_c0: Hexanoyl-CoA:acetyl-CoA C-acyltransferase | Acetyl-CoA + Hexanoyl-CoA <-> CoA + 3-Oxooctanoyl-CoA | cytosol | 2.3.1.9, 2.3.1.16 | NC_011144_1_3651537_3652730 or NC_011144_1_438649_439815 | -
rxn03796_c0: rxn03796 | CoA + Benzoyl acetyl-CoA <-> H+ + Acetyl-CoA + Benzoyl-CoA | cytosol | 2.3.1.9, 2.3.1.16 | NC_011144_1_3651537_3652730 or NC_011144_1_438649_439815 | -
rxn05831_c0: Acyl-CoA:acetyl-CoA C-acyltransferase | Acetyl-CoA + Acyl-CoA <-> CoA + 3-Oxoacyl-CoA | cytosol | 2.3.1.9, 2.3.1.16 | NC_011144_1_3651537_3652730 or NC_011144_1_438649_439815 | -
rxn06510_c0: Lauroyl-CoA:acetyl-CoA C-acyltransferase | Acetyl-CoA + Lauroyl-CoA <-> CoA + 3-Oxotetradecanoyl-CoA | cytosol | 2.3.1.9, 2.3.1.16 | NC_011144_1_3651537_3652730 or NC_011144_1_438649_439815 | -
rxn07681_c0: rxn07681 | Acetyl-CoA + OPC6-CoA <-> CoA + 3-Oxo-OPC8-CoA | cytosol | 2.3.1.9, 2.3.1.16 | NC_011144_1_3651537_3652730 or NC_011144_1_438649_439815 | -
rxn07685_c0: rxn07685 | Acetyl-CoA + OPC4-CoA <-> CoA + 3-Oxo-OPC6-CoA | cytosol | 2.3.1.9, 2.3.1.16 | NC_011144_1_3651537_3652730 or NC_011144_1_438649_439815 | -
rxn07689_c0: rxn07689 | Acetyl-CoA + (+)-7-Isojasmonic acid CoA <-> CoA + 3-Oxo-OPC4-CoA | cytosol | 2.3.1.9, 2.3.1.16 | NC_011144_1_3651537_3652730 or NC_011144_1_438649_439815 | -
rxn07727_c0: rxn07727 | Acetyl-CoA + (4Z,7Z,10Z,13Z,16Z,19Z)-Docosahexaenoyl-CoA <-> CoA + (6Z,9Z,12Z,15Z,18Z,21Z)-3-Oxotetracosahexa-6,9,12,15,18,21-enoyl-CoA | cytosol | 2.3.1.9, 2.3.1.16 | NC_011144_1_3651537_3652730 or NC_011144_1_438649_439815 | -
rxn07743_c0: rxn07743 | Acetyl-CoA + (4Z,7Z,10Z,13Z,16Z)-Docosapentaenoyl-CoA <-> CoA + (6Z,9Z,12Z,15Z,18Z)-3-Oxotetracosapenta-6,9,12,15,18-enoyl-CoA | cytosol | 2.3.1.9, 2.3.1.16 | NC_011144_1_3651537_3652730 or NC_011144_1_438649_439815 | -
rxn07880_c0: 7-methyl-3-oxo-6-octenoyl-CoA:acetyl-CoA C-acyltransferase | CoA + 7-Methyl-3-oxo-6-octenoyl-CoA <-> Acetyl-CoA + 5-Methylhex-4-enoyl-CoA | cytosol | 2.3.1.9, 2.3.1.16 | NC_011144_1_3651537_3652730 or NC_011144_1_438649_439815 | -
rxn07884_c0: 3-methylcrotonyl-CoA:acetyl-CoA C-acyltransferase | CoA + 5-Methyl-3-oxo-4-hexenoyl-CoA <-> H+ + Acetyl-CoA + Dimethylacryloyl-CoA | cytosol | 2.3.1.9, 2.3.1.16 | NC_011144_1_3651537_3652730 or NC_011144_1_438649_439815 | -
rxn02869_c0: 3-cis-Dodecenoyl-CoA delta3-cis-delta2-trans-isomerase | (3Z)-Dodecenoyl-CoA <-> H+ + (2E)-Dodecenoyl-CoA | cytosol | 5.3.3.8 | NC_011144_1_3649514_3651364 | -
rxn03254_c0: cis,cis-3,6-Dodecadienoyl-CoA delta3-cis-delta2-trans-isomerase | cis,cis-3,6-Dodecadienoyl-CoA <-> trans,cis-Lauro-2,6-dienoyl-CoA | cytosol | 5.3.3.8 | NC_011144_1_3649514_3651364 | -
rxn03288_c0: acetyl-CoA C-acyltransferase, putative / 3-ketoacyl-CoA thiolase, putative | CoA + 3alpha,7alpha-Dihydroxy-5beta-24-oxocholestanoyl-CoA -> Propionyl-CoA + Chenodeoxyglycocholoyl-CoA | cytosol | 2.3.1.9, 2.3.1.16 | NC_011144_1_3651537_3652730 or NC_011144_1_438649_439815 | -
rxn08706_c0: hexadecenoyl-coa cis-trans isomerization | Hexadecenoyl-CoA -> H+ + (2E)-Hexadecenoyl-CoA | cytosol | 5.3.3.8 | NC_011144_1_3649514_3651364 | -
rxn08767_c0: 3-ketoacyl-CoA thiolase | CoA + 3-Oxostearoyl-CoA -> H+ + Acetyl-CoA + Palmitoyl-CoA | cytosol | 2.3.1.9, 2.3.1.16 | NC_011144_1_3651537_3652730 or NC_011144_1_438649_439815 | -
rxn09476_c0: acyl-CoA oxidase (hexadecanoyl-CoA), peroxisomal | O2 + Palmitoyl-CoA -> H2O2 + (2E)-Hexadecenoyl-CoA | cytosol | 1.3.3.6 | NC_011144_1_287125_285953 | -
rxn09038_c0: Octadecenoyl-coa cis-trans isomerization | Octadecenoyl-CoA -> (2E)-Octadecenoyl-CoA | cytosol | 5.3.3.8 | NC_011144_1_3649514_3651364 | -
rxn09288_c0: tetradecenoyl-coa cis-trans isomerization | Tetradecenoyl-CoA -> H+ + (2E)-Tetradecenoyl-CoA | cytosol | 5.3.3.8 | NC_011144_1_3649514_3651364 | -
rxn09475_c0: acyl-CoA oxidase (octadecanoyl-CoA), peroxisomal | H+ + O2 + strcoa -> H2O2 + (2E)-Octadecenoyl-CoA | cytosol | 1.3.3.6 | NC_011144_1_287125_285953 | -
rxn09477_c0: acyl-CoA oxidase | O2 + Myristoyl-CoA -> H2O2 + (2E)-Tetradecenoyl-CoA | cytosol | 1.3.3.6 | NC_011144_1_287125_285953 | -
rxn09478_c0: acyl-CoA oxidase (dodecanoyl-CoA), peroxisomal | O2 + Lauroyl-CoA -> H2O2 + (2E)-Dodecenoyl-CoA | cytosol | 1.3.3.6 | NC_011144_1_287125_285953 | -
rxn09479_c0: acyl-CoA oxidase (decanoyl-CoA), peroxisomal | O2 + Decanoyl-CoA -> H2O2 + (2E)-Decenoyl-CoA | cytosol | 1.3.3.6 | NC_011144_1_287125_285953 | -